One subsystem of AGORA2 Escherichia coli 2875000, a genome-scale metabolic model of Escherichia coli 2875000, version 2.01: 29 reactions and 35 genes.

1. homoserine O-succinyltransferase, EC 2.3.1.46
   L-homoserine + Succinyl-CoA -> Coenzyme A + O-Succinyl-L-homoserine  (cytosol)
   Genes: 1116035.3.4588.peg

2. O-succinylhomoserine lyase reversible, EC 4.2.99.9
   L-cysteine + O-Succinyl-L-homoserine <-> L-cystathionine + proton + Succinate  (cytosol)
   Genes: WP_001356125.1 or EC2875000_RS02400

3. cystathionine b-lyase, EC 4.4.1.8
   L-cystathionine + Water -> L-homocysteine + Ammonium + Pyruvate  (cytosol)
   Genes: 1116035.3.3568_18.peg

4. Cystathionine Beta-Synthase, EC 4.2.1.22
   L-homocysteine + L-serine -> L-cystathionine + Water  (cytosol)
   Genes: 1116035.3.2760_5.peg

5. Methionine Synthase, EC 2.1.1.13
   5-Methyltetrahydrofolate + L-homocysteine -> proton + L-methionine + 5,6,7,8-Tetrahydrofolate  (cytosol)
   Genes: 1116035.3.4594.peg

6. Methionine Adenosyltransferase, EC 2.5.1.6
   ATP + Water + L-methionine -> S-Adenosyl-L-methionine + hydrogenphosphate + Diphosphate  (cytosol)
   Genes: EC2875000_RS27895 or EC2875000_RS07755

7. Methyltransferase, EC 2.1.1.-
   5 Methyltetrahydropteroyltri L glutamate + S-Adenosyl-L-homocysteine + proton <-> S-Adenosyl-L-methionine + Tetrahydropteroyltri L glutamate  (cytosol)
   Genes: EC2875000_RS02930

8. S-adenosyl-L-methionine:(S)-coclaurine-N-methyltransferase
   S-Adenosyl-L-methionine + (S)-Coclaurine <-> S-Adenosyl-L-homocysteine + proton + (S)-N-Methylcoclaurine  (cytosol)
   Genes: EC2875000_RS14875 or WP_001286566.1

9. S-adenosylhomocysteine nucleosidase reversible, EC 3.2.2.9
   S-Adenosyl-L-homocysteine + Water <-> Adenine + S-Ribosyl-L-homocysteine  (cytosol)
   Genes: EC2875000_RS21680 and EC2875000_RS21680

10. S-ribosylhomocysteine cleavage enzyme, EC 4.4.1.21
   S-Ribosyl-L-homocysteine -> 4,5-dihydroxy-2,3-pentanedione + L-homocysteine  (cytosol)
   Genes: WP_001130211.1 or EC2875000_RS09165

11. 5 methyltetrahydropteroyltriglutamate homocysteine S methyltransferase, EC 2.1.1.14
   5 Methyltetrahydropteroyltri L glutamate + L-homocysteine -> L-methionine + Tetrahydropteroyltri L glutamate  (cytosol)
   Genes: 1116035.3.4406_18.peg

12. methionine g lyase, EC 4.4.1.11
   Water + L-methionine -> 2-Oxobutanoate + Methanethiol + Ammonium  (cytosol)
   Genes: EC2875000_RS12965

13. O-succinylhomoserine lyase (elimination), reversible, EC 4.2.99.9
   Water + O-Succinyl-L-homoserine <-> 2-Oxobutanoate + proton + Ammonium + Succinate  (cytosol)
   Genes: EC2875000_RS02400 or WP_001356125.1

14. L-methionine methanethiol-lyase
   L-methionine <-> 2-Aminobut-2-enoate + Methanethiol  (cytosol)
   Genes: EC2875000_RS12965

15. L-methionine-S-oxide reductase, reversible, EC 1.8.4.13, 1.8.4.14
   L-Methionine Sulfoxide + Reduced thioredoxin <-> Water + L-methionine + Oxidized thioredoxin  (cytosol)
   Genes: EC2875000_RS00995

16. cysteine synthase (Thiosulfate), EC 2.5.1.47
   O-Acetyl-L-serine + Reduced thioredoxin + thiosulfate(2-) <-> Acetate + L-cysteine + proton + Sulfite + Oxidized thioredoxin  (cytosol)
   Genes: EC2875000_RS10550

17. Cysteine Desulfhydrase, EC 4.4.1.1
   L-cysteine + Water -> Hydrogen sulfide + Ammonium + Pyruvate  (cytosol)
   Genes: EC2875000_RS06855

18. cysteine synthase, EC 2.5.1.47
   O-Acetyl-L-serine + Hydrogen sulfide -> Acetate + L-cysteine + proton  (cytosol)
   Genes: 1116035.3.2760_5.peg

19. Cysteine Transaminase, EC 2.6.1.1, 2.6.1.3
   2-Oxoglutarate + L-cysteine <-> L-glutamate + 3-mercaptopyruvate  (cytosol)
   Genes: WP_001703924.1

20. 2-keto-4-methylthiobutyrate transamination, EC 2.6.1.5, 2.6.1.57
   2-keto-4-methylthiobutyrate + L-glutamate -> 2-Oxoglutarate + L-methionine  (cytosol)
   Genes: EC2875000_RS19645

21. 3-Mercaptopyruvate:Cyanide Sulfurtransferase, EC 2.8.1.2
   3-mercaptopyruvate + Sulfite -> Pyruvate + thiosulfate(2-)  (cytosol)
   Genes: WP_000951213.1 or EC2875000_RS18800

22. 3-sulfolactate bisulfite-lyase
   3-Sulfolactate <-> proton + Pyruvate + Sulfite  (cytosol)
   Genes: EC2875000_RS14290 or WP_001237796.1

23. 3-Mercaptolactate:NAD+ Oxidoreductase, EC 1.1.1.27
   3-Mercaptolactate + Nicotinamide adenine dinucleotide <-> proton + 3-mercaptopyruvate + Nicotinamide adenine dinucleotide - reduced  (cytosol)
   Genes: EC2875000_RS04005

24. 3-Mercaptopyruvate Sulfurtransferase, EC 2.8.1.2
   hydrogen cyanide + 3-mercaptopyruvate -> proton + Pyruvate + thiocyanate  (cytosol)
   Genes: WP_000951213.1 or EC2875000_RS18800

25. O-Acetyl-L-homoserine succinate-lyase (adding cysteine), EC 2.5.1.48
   O-Acetyl-L-homoserine + L-cysteine -> Acetate + L-cystathionine + proton  (cytosol)
   Genes: 1116035.3.4526.peg

26. S-adenosyl-L-methionine:S-adenosyl-L-methionine 3-amino-3-carboxypropyltransferase
   3 S-Adenosyl-L-methionine <-> 3 5-Methylthioadenosine + 4 proton + Nicotianamine  (cytosol)
   Genes: EC2875000_RS10550

27. RE3009C
   Phosphoadenosine phosphosulfate + Reduced thioredoxin -> 2 proton + adenosine 3,5-bismonophosphate(4-) + Sulfite + Oxidized thioredoxin  (cytosol)
   Genes: ((EC2875000_RS27620 or EC2875000_RS08755) and unknown gene) or WP_001399027.1

28. Serine acetyltransferase (EC 2.3.1.30)
   Acetyl-CoA + L-serine -> O-Acetyl-L-serine + Coenzyme A  (cytosol)
   Genes: 1116035.3.4189_1.peg or 1116035.3.535_4.peg

29. L-Serine Ammonia-Lyase Ec:4.3.1.17
   L-serine -> Ammonium + Pyruvate  (cytosol)
   Genes: (EC2875000_RS08580 or EC2875000_RS06265 or EC2875000_RS13660) and (EC2875000_RS08580 or EC2875000_RS06265 or EC2875000_RS13660)

Subsystem: Methionine and cysteine metabolism